EMBL GEMs Ruminococcus bromii YE282: Membrane Metabolism
Organism: Ruminococcus bromii YE282
9 reactions and 3 genes.
The model file names no subsystems; reactions are grouped by the subsystem or pathway that their identifiers have in BiGG, VMH, KEGG or MetaCyc, so a group may be only a fragment of its pathway.

reaction | equation | compartment | EC | gene rule | PMID
FASm220 | 3 H+ + (S)-Methylmalonyl-CoA + 2 Nicotinamide adenine dinucleotide phosphate - reduced + Arachidic acid => CO2 + Coenzyme A + H2O + 2 Nicotinamide adenine dinucleotide phosphate + Methyl behenic acid | cytosol | - | WP_092974815.1 | -
FASm240 | 3 H+ + (S)-Methylmalonyl-CoA + 2 Nicotinamide adenine dinucleotide phosphate - reduced + Methyl behenic acid => CO2 + Coenzyme A + H2O + 2 Nicotinamide adenine dinucleotide phosphate + Dimethyl lignoceric acid | cytosol | - | WP_092974815.1 | -
FASm260 | 3 H+ + (S)-Methylmalonyl-CoA + 2 Nicotinamide adenine dinucleotide phosphate - reduced + Dimethyl lignoceric acid => CO2 + Coenzyme A + H2O + 2 Nicotinamide adenine dinucleotide phosphate + Tri-methyl hexacosanoate | cytosol | - | WP_092974815.1 | -
FASm280 | 3 H+ + (S)-Methylmalonyl-CoA + 2 Nicotinamide adenine dinucleotide phosphate - reduced + Tri-methyl hexacosanoate => CO2 + Coenzyme A + H2O + 2 Nicotinamide adenine dinucleotide phosphate + Tetra-methyl octacosanoate | cytosol | - | WP_092974815.1 | -
PDIMAS | 2 H+ + 2 Tetra-methyl octacosanoate + Phthiocerol A => 2 H2O + Phthiocerol dimycocerosate A (Mtb) | cytosol | - | - | -
PREPTHS | 14 H+ + 2 Malonyl-CoA + 2 (S)-Methylmalonyl-CoA + 10 Nicotinamide adenine dinucleotide phosphate - reduced + Eicosanoyl-ACP (n-C20:0) => 2 CO2 + 4 Coenzyme A + 5 H2O + 10 Nicotinamide adenine dinucleotide phosphate + Phthiocerol precursor bound ACP | cytosol | - | WP_092974809.1 and WP_092974827.1 | -
PREPHACPH | H2O + Phthiocerol precursor bound ACP => Acyl carrier protein + H+ + Phthiocerol precursor | cytosol | - | - | -
PHTHDLS | H+ + Phthiocerol precursor => CO2 + Phthiodolone | cytosol | - | - | -
PHTHS | S-Adenosyl-L-methionine + Nicotinamide adenine dinucleotide phosphate - reduced + Phthiodolone => S-Adenosyl-L-homocysteine + Nicotinamide adenine dinucleotide phosphate + Phthiocerol A | cytosol | - | - | -

Genes: WP_092974815.1, WP_092974809.1, WP_092974827.1